Model Exported from COBRA Toolbox (emilpaulitz/PCM): Phylloquinone biosynthesis
Organism: an organism or community that the file does not name
11 reactions.

- (1R,6R)-6-Hydroxy-2-succinylcyclohexa-2,4-diene-1-carboxylate → H2O, water + 2-Succinylbenzoate in the chloroplast. (1R,6R)-6-hydroxy-2-succinylcyclohexa-2,4-diene-1-carboxylate hydrolyase (2-succinylbenzoate-forming) (EC 4.2.1.113), no gene assigned. Imported from aragem model, gpr from Uniprot
- H2O, water + 1,4-Dihydroxy-2-naphthoyl-CoA ⇌ CoA + 4 H+, proton + 1,4-Dihydroxy-2-naphthoate in the chloroplast. 1,4-dihydroxy-2-naphthoyl-CoA hydrolase (EC 3.1.2.28), encoded by unknown gene.
- alpha-Ketoglutarate, 2-Oxoglutarate + 2 H+, proton + Isochorismate → CO2, carbon dioxide + 2-Succinyl-5-enolpyruvyl-6-hydroxy-3-cyclohexene-1-carboxylate in the chloroplast. 2-succinyl-5-enolpyruvyl-6-hydroxy-3-cyclohexene-1-carboxylate synthase (EC 2.2.1.9), no gene assigned. Imported from aragem model, gpr from Uniprot
- 2-Succinyl-5-enolpyruvyl-6-hydroxy-3-cyclohexene-1-carboxylate → Pyruvate + H+, proton + (1R,6R)-6-Hydroxy-2-succinylcyclohexa-2,4-diene-1-carboxylate in the chloroplast. 2-succinyl-6-hydroxy-2,4-cyclohexadiene-1-carboxylate synthase (EC 4.2.99.20), no gene assigned. Imported from aragem model, gpr from Uniprot
- Adenosine 5-triphosphate + CoA + 3 H+, proton + 2-Succinylbenzoate → Diphosphate, Pyrophosphate + Adenosine 5-monophosphate + 2-Succinylbenzoyl-CoA in the chloroplast. O-succinylbenzoate:CoA ligase (AMP-forming) (EC 6.2.1.26), no gene assigned. Imported from aragem model, gpr from Uniprot
- 2-Succinylbenzoyl-CoA → H2O, water + 1,4-Dihydroxy-2-naphthoyl-CoA in the chloroplast. 4-(2-carboxyphenyl)-4-oxobutanoyl-CoA dehydratase (cyclizing) (EC 4.1.3.36), no gene assigned. Evidence and GPR from Uniprot or BRENDA
- NADPH + H+, proton + Oxidized dithiothreitol → NADP+ + Dithiothreitol in the chloroplast. dithiothreitol reductase; mechanism unknown; required forphylloquinone biosynthesis, no gene assigned.
- Vitamin K1 epoxide + Dithiothreitol → H2O, water + Phylloquinone + Oxidized dithiothreitol in the chloroplast. phylloquinone:oxidized-dithiothreitol oxidoreductase (EC 1.17.4.4), encoded by unknown gene.
- O2, oxygen + CO2, carbon dioxide + Phylloquinol + Gla protein precursor → H2O, water + Vitamin K1 epoxide + Gla protein in the chloroplast. peptidyl-glutamate 4-carboxylase (2-methyl-3-phytyl-1,4-naphthoquinone-epoxidizing) (EC 4.1.1.90), encoded by unknown gene.
- Gla protein → CO2, carbon dioxide + Gla protein precursor in the chloroplast. recycling of Gla protein precursor; mechanism unknown; required for phylloquinone biosynthesis, no gene assigned.
- 1,4-Dihydroxy-2-naphthoate ⇌ 2-Carboxy-1,4-naphthoquinone in the chloroplast. R12254, encoded by unknown gene.